map00730 in Lactiplantibacillus plantarum WCFS1
Subsystem of LPL_AU3 (Devlin-Moyer/macaw), a genome-scale metabolic model of Lactiplantibacillus plantarum WCFS1. It holds 11 reactions and 8 genes.

1. Deoxyadenylate kinase (DADK), EC 2.7.4.11, 2.7.4.13, 2.7.4.3
   ATP C10H12N5O13P3 + DAMP C10H12N5O6P ⇌ DADP C10H12N5O9P2 + ADP C10H12N5O10P2  (cytosol)
   Genes: lp_1058

2. Hydroxymethylpyrimidine kinase (ATP) (HMPK1), EC 2.7.1.49
   ATP C10H12N5O13P3 + 4-Amino-5-hydroxymethyl-2-methylpyrimidine → 4-Amino-2-methyl-5-phosphomethylpyrimidine + ADP C10H12N5O10P2 + H+  (cytosol)
   Genes: lp_0114

3. Phosphomethylpyrimidine kinase (PMPK), EC 2.7.4.7
   ATP C10H12N5O13P3 + 4-Amino-2-methyl-5-phosphomethylpyrimidine → 2-Methyl-4-amino-5-hydroxymethylpyrimidine diphosphate + ADP C10H12N5O10P2  (cytosol)
   Genes: lp_0114

4. Thiamine-phosphate diphosphorylase (TMPPP), EC 2.5.1.3
   H+ + 2-Methyl-4-amino-5-hydroxymethylpyrimidine diphosphate + 4-Methyl-5-(2-phosphoethyl)-thiazole → Diphosphate + Thiamin monophosphate  (cytosol)
   Genes: (lp_0115) or (lp_0114)

5. Thiamine-phosphate kinase (TMPK), EC 2.7.4.16
   Thiamin monophosphate + ATP C10H12N5O13P3 → Thiamine diphosphate + ADP C10H12N5O10P2  (cytosol)
   Genes: lp_2325

6. Thiamin pyrophosphatase (TDP), EC 3.6.1, 3.6.1.-, 3.6.1.15
   H2O + Thiamine diphosphate → H+ + Phosphate + Thiamin monophosphate  (cytosol)
   Genes: lp_0864

7. Adenylate kinase (ADK1), EC 2.7.4.3
   AMP C10H12N5O7P + ATP C10H12N5O13P3 ⇌ 2 ADP C10H12N5O10P2  (cytosol)
   Genes: lp_1058

8. Adenylate kinase (Inorganic triphosphate) (ADK2), EC 2.7.4.3
   AMP C10H12N5O7P + Inorganic triphosphate ⇌ Diphosphate + ADP C10H12N5O10P2  (cytosol)
   Genes: lp_1058

9. Hydroxyethylthiazole kinase (HETZK), EC 2.7.1.50
   4-Methyl-5-(2-hydroxyethyl)-thiazole + ATP C10H12N5O13P3 → ADP C10H12N5O10P2 + 4-Methyl-5-(2-phosphoethyl)-thiazole + H+  (cytosol)
   Genes: lp_0113

10. Thiamine diphosphokinase (TMDPK), EC 2.7.6.2
   ATP C10H12N5O13P3 + Thiamin → Thiamine diphosphate + AMP C10H12N5O7P + H+  (cytosol)
   Genes: lp_1622

11. 1-deoxy-D-xylulose 5-phosphate synthase (DXPS), EC 2.2.1.7
   H+ + Pyruvate + Glyceraldehyde 3-phosphate → CO2 + 1-deoxy-D-xylulose 5-phosphate  (cytosol)
   Genes: lp_2610